AGORA2 Helicobacter pylori GAM80Ai: Histidine metabolism
Organism: Helicobacter pylori GAM80Ai
3 reactions and 4 genes.
Reactions are grouped by the subsystem they have in other AGORA2 strains.

reaction | equation | compartment | EC | gene rule | PMID
Imidazole Acetaldeyde Dehydrogenase | H2O + imidazole-4-acetaldehyde + NAD+ -> 2 H+ + imidazol-4-ylacetate + NADH | cytoplasm | 1.2.1.3 | WP_001963355.1 | -
iad[c] amidohydrolase | H2O + Indole-3-acetamide -> indole-3-acetate + Ammonium | cytoplasm | 3.5.1.4 | HMPREF1426_RS05935 | -
Imidazolonepropionase | 4-Imidazolone-5-propanoate + H2O -> N-Formimidoyl-L-glutamate + H+ | cytoplasm | 3.5.2.7 | WP_001964519.1 or HMPREF1426_RS09610 | -